GCF_964249795.1 (pascalaldo/bigg_models_data): Murein Recycling
Organism: an organism or community that the file does not name
15 reactions and 11 genes.
The model file names no subsystems; reactions are grouped by the subsystem or pathway that their identifiers have in BiGG, VMH, KEGG or MetaCyc, so a group may be only a fragment of its pathway.

- N-Acetyl-D-glucosamine + ATP -> N-Acetyl-D-glucosamine 6-phosphate + ADP + H+ in the cytosol. N-acetylglucosamine kinase (EC 2.7.1.59), encoded by CLOINNGCF_964249795_08645.
- D-Alanyl-D-alanine + H2O -> 2 D-Alanine in the cytosol. D-alanine-D-alanine dipeptidase (EC 3.4.13.22), encoded by CLOINNGCF_964249795_20450.
- L-alanine-L-glutamate + H2O -> L-Alanine + L-Glutamate in the cytosol. L-alanyl-gamma-L-glutamate peptidase (EC 3.4.13.18), encoded by CLOINNGCF_964249795_20465.
- H2O + Two disacharide linked murein units, pentapeptide crosslinked tetrapeptide (A2pm->D-ala) (middle of chain) -> Two linked disacharide pentapeptide and tetrapeptide murein units (uncrosslinked, middle of chain) in the periplasm. Murein D,D-endopeptidase (murein5px4p) (periplasm), encoded by CLOINNGCF_964249795_18650 or CLOINNGCF_964249795_20570.
- H2O + Three disacharide linked murein units (tetrapeptide crosslinked tetrapeptide (A2pm->D-ala) & tetrapeptide corsslinked tetrapeptide (A2pm->D-ala)) (middle of chain) -> Three disacharide linked murein units (tetrapeptide crosslinked tetrapeptide (A2pm->D-ala), one uncrosslinked tetrapaptide) (middle of chain) in the periplasm. Murein D,D-endopeptidase (murein4px4px4p) (periplasm), encoded by CLOINNGCF_964249795_18650 or CLOINNGCF_964249795_20570.
- Three disacharide linked murein units (tetrapeptide crosslinked tetrapeptide (A2pm->D-ala), one uncrosslinked tetrapaptide) (middle of chain) -> N-Acetyl-D-glucosamine(anhydrous)N-Acetylmuramyl-tetrapeptide + Two disacharide linked murein units, tetrapeptide corsslinked tetrapeptide (A2pm->D-ala) (middle of chain) in the periplasm. Murein lytic transglycosylase (murein4px4p4p) (periplasm), no gene assigned.
- N-Acetyl-D-glucosamine(anhydrous)N-Acetylmuramyl-tetrapeptide + H2O -> L-alanine-D-glutamate-meso-2,6-diaminoheptanedioate-D-alanine + N-Acetyl-D-glucosamine(anhydrous)N-Acetylmuramic acid in the periplasm. N-Acetyl-D-glucosamine(anhydrous)N-Acetylmuramyl-tetrapeptide amidase (periplasm), encoded by CLOINNGCF_964249795_12850.
- L-alanine-D-glutamate-meso-2,6-diaminoheptanedioate-D-alanine [periplasm] + ATP [cytosol] + H2O [cytosol] -> L-alanine-D-glutamate-meso-2,6-diaminoheptanedioate-D-alanine [cytosol] + ADP [cytosol] + H+ [cytosol] + Phosphate [cytosol]. Tetrapeptide (LalaDgluMdapDala) transport via ABC system (periplasm), encoded by CLOINNGCF_964249795_08470 or (CLOINNGCF_964249795_18270 and CLOINNGCF_964249795_18275 and CLOINNGCF_964249795_18285) or (CLOINNGCF_964249795_00850 and CLOINNGCF_964249795_18270 and CLOINNGCF_964249795_18275 and CLOINNGCF_964249795_18285).
- L-alanine-D-glutamate-meso-2,6-diaminoheptanedioate-D-alanine + H2O -> L-alanine-D-glutamate-meso-2,6-diaminoheptanedioate + D-Alanine in the cytosol. Tetrapeptide L,D-carboxypeptidase, no gene assigned.
- L-alanine-D-glutamate-meso-2,6-diaminoheptanedioate + ATP + UDP-N-acetylmuramate -> ADP + H+ + Phosphate + UDP-N-acetylmuramoyl-L-alanyl-D-gamma-glutamyl-meso-2,6-diaminopimelate in the cytosol. UDP-N-acetylmuramate:L-alanyl-gamma-D-glutamyl-meso-diaminopimelate ligase, no gene assigned.
- H2O + Two disacharide linked murein units, tetrapeptide corsslinked tetrapeptide (A2pm->D-ala) (middle of chain) -> Two linked disacharide tetrapeptide murein units (uncrosslinked, middle of chain) in the periplasm. Murein D,D-endopeptidase (murein4px4p) (periplasm), encoded by CLOINNGCF_964249795_18650 or CLOINNGCF_964249795_20570.
- H2O + Two disacharide linked murein units, pentapeptide corsslinked tripeptide (A2pm->A2pm) (middle of chain) -> Two linked disacharide pentapeptide and tripeptide murein units (uncrosslinked, middle of chain) in the periplasm. Murein L,D-endopeptidase (murein5px3p) (periplasm), no gene assigned.
- Two linked disacharide tetrapeptide and tripeptide murein units (uncrosslinked, middle of chain) -> N-Acetyl-D-glucosamine(anhydrous)N-Acetylmuramyl-tripeptide + N-Acetyl-D-glucosamine(anhydrous)N-Acetylmuramyl-tetrapeptide in the periplasm. Murein lytic transglycosylase (murein4p3p) (periplasm), no gene assigned.
- N-Acetyl-D-glucosamine(anhydrous)N-Acetylmuramyl-tripeptide + H2O -> L-alanine-D-glutamate-meso-2,6-diaminoheptanedioate + N-Acetyl-D-glucosamine(anhydrous)N-Acetylmuramic acid in the periplasm. N-Acetyl-D-glucosamine(anhydrous)N-Acetylmuramyl-tripeptide amidase (periplasm), encoded by CLOINNGCF_964249795_12850.
- L-alanine-D-glutamate-meso-2,6-diaminoheptanedioate [periplasm] + ATP [cytosol] + H2O [cytosol] -> L-alanine-D-glutamate-meso-2,6-diaminoheptanedioate [cytosol] + ADP [cytosol] + H+ [cytosol] + Phosphate [cytosol]. Tripeptide (LalaDgluMdap) transport via ABC system (periplasm), encoded by CLOINNGCF_964249795_08470 or (CLOINNGCF_964249795_18270 and CLOINNGCF_964249795_18275 and CLOINNGCF_964249795_18285) or (CLOINNGCF_964249795_00850 and CLOINNGCF_964249795_18270 and CLOINNGCF_964249795_18275 and CLOINNGCF_964249795_18285).